Aliivibrio_salmonicida_A_NWS_MAG_00012_testmultiplegenomes (TheMEMOLab/SalmonMicrobialGenomeAtlas_SMGA): Histidine metabolism
Organism: Aliivibrio salmonicida
5 reactions and 5 genes.

1. Histidase (HISD)
   L-histidine → Ammonium + Urocanate  (cytosol)
   Genes: Aliivibrio_salmonicida_A_NWS_MAG_00012__testmultiplegenomes.RAST.CDS.129

2. Urocanase (URCN), EC 4.2.1.49
   H2O + Urocanate → 4-Imidazolone-5-propanoate  (cytosol)
   Genes: Aliivibrio_salmonicida_A_NWS_MAG_00012__testmultiplegenomes.RAST.CDS.128

3. Imidazolonepropionase (IZPN), EC 3.5.2, 3.5.2.7
   4-Imidazolone-5-propanoate + H2O → N-Formimidoyl-L-glutamate + H+  (cytosol)
   Genes: Aliivibrio_salmonicida_A_NWS_MAG_00012__testmultiplegenomes.RAST.CDS.126

4. formimidoylglutamase (FGLU), EC 3.5.3.8
   N-Formimidoyl-L-glutamate + H2O + H+ → Formamide + L-glutamate  (cytosol)
   Genes: Aliivibrio_salmonicida_A_NWS_MAG_00012__testmultiplegenomes.RAST.CDS.127

5. Imidazole Acetaldeyde Dehydrogenase (IMACTD), EC 1.2.1.3
   H2O + imidazole-4-acetaldehyde + NAD+ → 2 H+ + imidazol-4-ylacetate + NADH  (cytosol)
   Genes: Aliivibrio_salmonicida_A_NWS_MAG_00012__testmultiplegenomes.RAST.CDS.864

Genes: Aliivibrio_salmonicida_A_NWS_MAG_00012__testmultiplegenomes.RAST.CDS.127, Aliivibrio_salmonicida_A_NWS_MAG_00012__testmultiplegenomes.RAST.CDS.129, Aliivibrio_salmonicida_A_NWS_MAG_00012__testmultiplegenomes.RAST.CDS.864, Aliivibrio_salmonicida_A_NWS_MAG_00012__testmultiplegenomes.RAST.CDS.126, Aliivibrio_salmonicida_A_NWS_MAG_00012__testmultiplegenomes.RAST.CDS.128